output (mishakula-group/BioEMMA_article): itaconate degradation
Organism: an organism or community that the file does not name
4 reactions and 2 genes.

reaction | equation | compartment | EC | gene rule | PMID
rxn00306_c0: Succinate:CoA ligase (GDP-forming) | CoA + GTP + Succinate -> Phosphate + GDP + Succinyl-CoA | cytosol | 6.2.1.4 | BJKHBEAE_03638 and BJKHBEAE_03639 | -
rxn00520_c0: Succinate:CoA ligase (IDP-forming) | CoA + Succinate + ITP -> Phosphate + Succinyl-CoA + IDP | cytosol | 6.2.1.4 | BJKHBEAE_03638 and BJKHBEAE_03639 | -
rxn01733_c0: Itaconate:CoA ligase (IDP-forming) | H+ + CoA + ITP + Itaconate <-> Phosphate + IDP + Itaconyl-CoA | cytosol | 6.2.1.4 | BJKHBEAE_03638 and BJKHBEAE_03639 | -
rxn01732_c0: Itaconate:CoA ligase (GDP-forming) | H+ + CoA + GTP + Itaconate <-> Phosphate + GDP + Itaconyl-CoA | cytosol | 6.2.1.4 | BJKHBEAE_03638 and BJKHBEAE_03639 | -